A KEGG organism pathway
Organism: Variovorax boronicumulans (Prokaryotes > Bacteria > Betaproteobacteria > Variovorax) (part 2 of 3)
Genes are placed on KEGG's reference pathway by orthology. The organism may not use every step.

Further reactions:
* Isocitrate <=> Oxalosuccinate. Isocitrate + NADP+ <=> Oxalosuccinate + NADPH + H+ (R01899, EC 1.1.1.42). Catalysed by isocitrate dehydrogenase: CKY39_26145.
* Oxalosuccinate <=> 2-Oxoglutarate. Oxalosuccinate <=> 2-Oxoglutarate + CO2 (R00268, EC 1.1.1.42). Catalysed by isocitrate dehydrogenase: CKY39_26145.
* 2-Oxoglutarate <=> L-Glutamate. L-Glutamate + NADP+ + H2O <=> 2-Oxoglutarate + Ammonia + NADPH + H+ (R00248, EC 1.4.1.13, 1.4.1.3, 1.4.1.4). Catalysed by glutamate dehydrogenase (NAD(P)+): CKY39_29735; glutamate dehydrogenase (NADP+): CKY39_11395; glutamate synthase (NADPH) large chain: CKY39_05835; glutamate synthase (NADPH) small chain: gltD (CKY39_05840).
* 5-Oxopentanoate <=> Glutarate. 5-Oxopentanoate + NAD+ + H2O <=> Glutarate + NADH + H+ (R02401, EC 1.2.1.20). Catalysed by succinate-semialdehyde dehydrogenase / glutarate-semialdehyde dehydrogenase: CKY39_02515, CKY39_09060, gabD (CKY39_23845).
* Glutarate <=> Glutaryl-CoA. Glutarate + Succinyl-CoA <=> Glutaryl-CoA + Succinate (R13035, EC 2.8.3.-). Catalysed by glutaryl-CoA transferase: CKY39_00655.
* Glutaryl-CoA <=> Crotonoyl-CoA. Glutaryl-CoA + Electron-transferring flavoprotein <=> Crotonoyl-CoA + Reduced electron-transferring flavoprotein + CO2 (R02488, EC 1.3.8.6). Catalysed by glutaryl-CoA dehydrogenase: CKY39_00650.
* L-2-Aminoadipate 6-semialdehyde <=> L-2-Aminoadipate (R13037). Catalysed by L-aminoadipate-semialdehyde dehydrogenase: CKY39_01765.
* p-Tolualdehyde <=> Toluate. p-Tolualdehyde + NADP+ + H2O <=> Toluate + NADPH + H+ (R05289, EC 1.2.1.28). Catalysed by benzaldehyde dehydrogenase (NAD): CKY39_06560.
* 2-Methylbenzaldehyde <=> o-Toluate. 2-Methylbenzaldehyde + NADP+ + H2O <=> o-Toluate + NADPH + H+ (R05663, EC 1.2.1.28). Catalysed by benzaldehyde dehydrogenase (NAD): CKY39_06560.
* 3-Methylbenzaldehyde <=> m-Methylbenzoate. 3-Methylbenzaldehyde + NADP+ + H2O <=> m-Methylbenzoate + NADPH + H+ (R05664, EC 1.2.1.28). Catalysed by benzaldehyde dehydrogenase (NAD): CKY39_06560.
* Acetate <=> Acetyl-CoA. ATP + Acetate + CoA <=> AMP + Diphosphate + Acetyl-CoA (R00235, EC 6.2.1.1). Catalysed by acetyl-CoA synthetase: acs (CKY39_15680).
* 10-Formyltetrahydrofolate <=> 5,10-Methenyltetrahydrofolate. 5,10-Methenyltetrahydrofolate + H2O <=> 10-Formyltetrahydrofolate + H+ (R01655, EC 3.5.4.9). Catalysed by methylenetetrahydrofolate dehydrogenase (NADP+) / methenyltetrahydrofolate cyclohydrolase: CKY39_20210.
* 5,10-Methenyltetrahydrofolate <=> 5,10-Methylenetetrahydrofolate. 5,10-Methylenetetrahydrofolate + NADP+ <=> 5,10-Methenyltetrahydrofolate + NADPH (R01220, EC 1.5.1.5). Catalysed by methylenetetrahydrofolate dehydrogenase (NADP+) / methenyltetrahydrofolate cyclohydrolase: CKY39_20210.
* 5,10-Methylenetetrahydrofolate <=> 5-Methyltetrahydrofolate. 5-Methyltetrahydrofolate + NAD+ <=> 5,10-Methylenetetrahydrofolate + NADH + H+ (R07168, EC 1.5.1.54). Catalysed by methylenetetrahydrofolate reductase (NADH): metF (CKY39_29100).
* Naphthalene <=> cis-1,2-Dihydronaphthalene-1,2-diol. Naphthalene + Oxygen + NADH + H+ <=> cis-1,2-Dihydronaphthalene-1,2-diol + NAD+ (R02968, EC 1.14.12.12). Catalysed by naphthalene 1,2-dioxygenase ferredoxin component: CKY39_17825; naphthalene 1,2-dioxygenase ferredoxin reductase component: CKY39_17850.
* Nicotinate <=> 6-Hydroxynicotinate. Nicotinate + H2O + 2 Ferricytochrome <=> 6-Hydroxynicotinate + 2 Ferrocytochrome + 2 H+ (R09473, EC 1.17.2.1). Catalysed by nicotinate dehydrogenase subunit A: CKY39_01185; nicotinate dehydrogenase subunit B: CKY39_01190.
* Maleic acid <=> Fumarate (R01087, EC 5.2.1.1). Catalysed by maleate isomerase: CKY39_18070, CKY39_21880.
* (2R)-3-Sulfolactate <=> 3-Sulfopyruvate. (2R)-3-Sulfolactate + NAD+ <=> 3-Sulfopyruvate + NADH + H+ (R07136, EC 1.1.1.37). Catalysed by malate dehydrogenase: CKY39_25590.
* L-Aspartate <=> 4-Phospho-L-aspartate. ATP + L-Aspartate <=> ADP + 4-Phospho-L-aspartate (R00480, EC 2.7.2.4). Catalysed by aspartate kinase: CKY39_15240.
* 4-Phospho-L-aspartate <=> L-Aspartate 4-semialdehyde. L-Aspartate 4-semialdehyde + Orthophosphate + NADP+ <=> 4-Phospho-L-aspartate + NADPH + H+ (R02291, EC 1.2.1.11). Catalysed by aspartate-semialdehyde dehydrogenase: asd (CKY39_25650).
* 3-Oxopropanoate <=> Acetyl-CoA. 3-Oxopropanoate + CoA + NAD+ <=> Acetyl-CoA + CO2 + NADH + H+ (R00705, EC 1.2.1.18, 1.2.1.27). Catalysed by malonate-semialdehyde dehydrogenase (acetylating) / methylmalonate-semialdehyde dehydrogenase: mmsA (CKY39_01745), mmsA (CKY39_09890), mmsA (CKY39_14290).
* 3-Oxopropanoate <=> Acetyl-CoA. 3-Oxopropanoate + CoA + NADP+ <=> Acetyl-CoA + CO2 + NADPH + H+ (R00706, EC 1.2.1.18). Catalysed by malonate-semialdehyde dehydrogenase (acetylating) / methylmalonate-semialdehyde dehydrogenase: mmsA.
* D-Fructose 6-phosphate <=> D-Fructose 1,6-bisphosphate. ATP + D-Fructose 6-phosphate <=> ADP + D-Fructose 1,6-bisphosphate (R00756, EC 2.7.1.11). Catalysed by ATP-dependent phosphofructokinase / diphosphate-dependent phosphofructokinase: CKY39_02575.
* (S)-Malate <=> Pyruvate + CO2. (S)-Malate + NADP+ <=> Pyruvate + CO2 + NADPH + H+ (R00216, EC 1.1.1.40). Catalysed by malate dehydrogenase (oxaloacetate-decarboxylating)(NADP+): CKY39_10210, CKY39_24750, CKY39_32875.
* 2-Oxo-2,3-dihydrofuran-5-acetate <=> 3-Oxoadipate. 2-Oxo-2,3-dihydrofuran-5-acetate + H2O <=> 3-Oxoadipate (R02991, EC 3.1.1.24). Catalysed by 3-oxoadipate enol-lactonase: CKY39_10600.
* Benzaldehyde <=> Benzoate. Benzaldehyde + NAD+ + H2O <=> Benzoate + NADH + H+ (R01419, EC 1.2.1.28). Catalysed by benzaldehyde dehydrogenase (NAD): CKY39_06560.
* Phthalate <=> cis-4,5-Dihydroxycyclohexa-1(6),2-diene-1,2-dicarboxylate. Phthalate + Oxygen + NADH + H+ <=> cis-4,5-Dihydroxycyclohexa-1(6),2-diene-1,2-dicarboxylate + NAD+ (R03630, EC 1.14.12.7). Catalysed by phthalate 4,5-dioxygenase: CKY39_21970.
* Benzene <=> Phenol. Benzene + Oxygen + NADH + H+ <=> Phenol + NAD+ + H2O (R10042, EC 1.14.13.244). Catalysed by phenol/toluene 2-monooxygenase (NADH) P3/A3: CKY39_28540; phenol/toluene 2-monooxygenase (NADH) P1/A1: CKY39_28550; phenol/toluene 2-monooxygenase (NADH) P2/A2: CKY39_28545; phenol/toluene 2-monooxygenase (NADH) P5/A5: CKY39_28530; phenol/toluene 2-monooxygenase (NADH) P0/A0: CKY39_28555.
* Phenol <=> Catechol. Phenol + Oxygen + NADH + H+ <=> Catechol + NAD+ + H2O (R10043, EC 1.14.13.244). Catalysed by phenol/toluene 2-monooxygenase (NADH) P3/A3: CKY39_28540; phenol/toluene 2-monooxygenase (NADH) P1/A1: CKY39_28550; phenol/toluene 2-monooxygenase (NADH) P2/A2: CKY39_28545; phenol/toluene 2-monooxygenase (NADH) P5/A5: CKY39_28530; phenol/toluene 2-monooxygenase (NADH) P0/A0: CKY39_28555.
* Thiosulfate <=> Sulfate. Thiosulfate + 5 H2O + 8 Ferricytochrome c <=> 2 Sulfate + 8 Ferrocytochrome c + 10 H+ (R10151). Catalysed by L-cysteine S-thiosulfotransferase: soxA (CKY39_30925); L-cysteine S-thiosulfotransferase: soxX (CKY39_30920); S-sulfosulfanyl-L-cysteine sulfohydrolase: soxB (CKY39_30915); sulfane dehydrogenase subunit SoxC: soxC (CKY39_30945); sulfur-oxidizing protein SoxY: soxY (CKY39_30935); sulfur-oxidizing protein SoxZ: soxZ (CKY39_30930); S-disulfanyl-L-cysteine oxidoreductase SoxD: CKY39_30940.
* Acetaldehyde <=> Acetate. Acetaldehyde + NAD+ + H2O <=> Acetate + NADH + H+ (R00710, EC 1.2.1.3). Catalysed by aldehyde dehydrogenase (NAD+): CKY39_08950, CKY39_11215, CKY39_19255.
* Acetate <=> Acetyl-CoA. ATP + Acetate + CoA <=> ADP + Acetyl-CoA + Orthophosphate (R00229, EC 6.2.1.13). Catalysed by acetate---CoA ligase (ADP-forming): CKY39_13260, CKY39_22215, CKY39_28620, CKY39_28945.
* Acetaldehyde <=> Acetate. Acetaldehyde + NADP+ + H2O <=> Acetate + NADPH + H+ (R00711, EC 1.2.1.-). Catalysed by aldehyde dehydrogenase: CKY39_14175.
* Glycolate <=> Glyoxylate. Glycolate + NADP+ <=> Glyoxylate + NADPH + H+ (R00465, EC 1.1.1.79). Catalysed by glyoxylate/hydroxypyruvate/2-ketogluconate reductase: CKY39_12040; glyoxylate/hydroxypyruvate reductase: CKY39_22060.
* Glycolate <=> Glyoxylate. Glycolate + Oxygen <=> Glyoxylate + Hydrogen peroxide (R00475, EC 1.1.3.15). Catalysed by glycolate dehydrogenase FAD-linked subunit: CKY39_01355; glycolate dehydrogenase FAD-binding subunit: CKY39_01360; glycolate dehydrogenase iron-sulfur subunit: CKY39_01365.
* Glycolate <=> Glyoxylate. Glycolate + Acceptor <=> Glyoxylate + Reduced acceptor (R00476, EC 1.1.99.14). Catalysed by glycolate dehydrogenase FAD-linked subunit: CKY39_01355; glycolate dehydrogenase FAD-binding subunit: CKY39_01360; glycolate dehydrogenase iron-sulfur subunit: CKY39_01365.
* Succinate <=> Succinyl-CoA. Succinyl-CoA + Acetate <=> Acetyl-CoA + Succinate (R10343, EC 2.8.3.18). Catalysed by succinyl-CoA:acetate CoA-transferase: CKY39_32485.
* Fumarate + Acetoacetate <=> 4-Fumarylacetoacetate. Acetoacetate + Fumarate <=> 4-Fumarylacetoacetate + H2O (R01364, EC 3.7.1.2). Catalysed by fumarylacetoacetase: fahA (CKY39_00580), fahA (CKY39_01670); fumarylacetoacetate (FAA) hydrolase: CKY39_29620.
* (S)-Malate <=> Glyoxylate. (S)-Malate + CoA <=> Acetyl-CoA + H2O + Glyoxylate (R00472, EC 2.3.3.9). Catalysed by malate synthase: CKY39_02620.
* Pyruvate <=> Phosphoenolpyruvate. ATP + Pyruvate <=> ADP + Phosphoenolpyruvate (R00200, EC 2.7.1.40). Catalysed by pyruvate kinase: pyk (CKY39_31970).
* Phosphonoacetaldehyde <=> Acetaldehyde. Phosphonoacetaldehyde + H2O <=> Acetaldehyde + Orthophosphate (R00747, EC 3.11.1.1). Catalysed by phosphonoacetaldehyde hydrolase: CKY39_05295.
* Phosphonoacetaldehyde <=> Phosphonoacetate. Phosphonoacetaldehyde + NAD+ + H2O <=> Phosphonoacetate + NADH + H+ (R04251, EC 1.2.1.-). Catalysed by phosphonoacetaldehyde dehydrogenase: phnY (CKY39_09875), phnY (CKY39_30075).
* Phosphonoacetate <=> Acetate. Phosphonoacetate + H2O <=> Acetate + Orthophosphate (R00318, EC 3.11.1.2). Catalysed by phosphonoacetate hydrolase: phnA (CKY39_09870), phnA (CKY39_30080).
* Pyruvate <=> Acetyl-CoA. Pyruvate + CoA + NAD+ <=> Acetyl-CoA + CO2 + NADH + H+ (R00209, EC 1.2.1.104). Catalysed by pyruvate dehydrogenase E1 component: aceE (CKY39_10190), aceE (CKY39_20195), CKY39_32240; dihydrolipoyl dehydrogenase: lpdA (CKY39_10200), lpdA (CKY39_20130), lpdA (CKY39_20180); pyruvate dehydrogenase E2 component (dihydrolipoyllysine-residue acetyltransferase): CKY39_10195, aceF (CKY39_20190).
* Pyruvate + Succinate semialdehyde <=> 2,4-Dihydroxyhept-2-enedioate. Succinate semialdehyde + Pyruvate <=> 2,4-Dihydroxyhept-2-enedioate (R01647, EC 4.1.2.52). Catalysed by 4-hydroxy-2-oxoheptanedioate aldolase: hpaI (CKY39_01445).
* Succinate semialdehyde <=> Succinate. Succinate semialdehyde + NAD+ + H2O <=> Succinate + NADH + H+ (R00713, EC 1.2.1.16). Catalysed by succinate-semialdehyde dehydrogenase / glutarate-semialdehyde dehydrogenase: CKY39_02515, CKY39_09060, gabD.
* Succinate semialdehyde <=> Succinate. Succinate semialdehyde + NADP+ + H2O <=> Succinate + NADPH + H+ (R00714, EC 1.2.1.16, 1.2.1.79). Catalysed by succinate-semialdehyde dehydrogenase / glutarate-semialdehyde dehydrogenase: CKY39_02515, CKY39_09060, gabD.
* (S)-3-Hydroxybutanoyl-CoA <=> Acetoacetyl-CoA. (S)-3-Hydroxybutanoyl-CoA + NADP+ <=> Acetoacetyl-CoA + NADPH + H+ (R01976, EC 1.1.1.157). Catalysed by 3-hydroxybutyryl-CoA dehydrogenase: CKY39_16520, CKY39_25130, CKY39_30465.
* Oxaloacetate <=> Phosphoenolpyruvate. GTP + Oxaloacetate <=> GDP + Phosphoenolpyruvate + CO2 (R00431, EC 4.1.1.32). Catalysed by phosphoenolpyruvate carboxykinase (GTP): CKY39_00945.
* Oxaloacetate <=> Phosphoenolpyruvate. ITP + Oxaloacetate <=> IDP + Phosphoenolpyruvate + CO2 (R00726, EC 4.1.1.32). Catalysed by phosphoenolpyruvate carboxykinase (GTP): CKY39_00945.
* Adipyl-CoA <=> 5-Carboxy-2-pentenoyl-CoA. Adipyl-CoA + FAD <=> 5-Carboxy-2-pentenoyl-CoA + FADH2 (R06943, EC 1.3.99.-). Catalysed by acyl-CoA dehydrogenase: CKY39_21380.
* L-Glutamate <=> L-Glutamine. 2 L-Glutamate + NADP+ <=> L-Glutamine + 2-Oxoglutarate + NADPH + H+ (R00114, EC 1.4.1.13). Catalysed by glutamate synthase (NADPH) large chain: CKY39_05835; glutamate synthase (NADPH) small chain: gltD.
* L-Glutamate <=> 2-Oxoglutarate. L-Glutamate + NAD+ + H2O <=> 2-Oxoglutarate + Ammonia + NADH + H+ (R00243, EC 1.4.1.3). Catalysed by glutamate dehydrogenase (NAD(P)+): CKY39_29735.
* 2-Oxoglutarate <=> Succinyl-CoA. 2-Oxoglutarate + CoA + NAD+ <=> Succinyl-CoA + CO2 + NADH + H+ (R08549, EC 1.2.1.105). Catalysed by 2-oxoglutarate dehydrogenase E1 component: CKY39_20140; dihydrolipoyl dehydrogenase: lpdA; 2-oxoglutarate dehydrogenase E2 component (dihydrolipoamide succinyltransferase): CKY39_20135.
* 4-Aminobutanoate <=> Succinate semialdehyde. 4-Aminobutanoate + 2-Oxoglutarate <=> Succinate semialdehyde + L-Glutamate (R01648, EC 2.6.1.19). Catalysed by 4-aminobutyrate aminotransferase: gabT (CKY39_20720), gabT (CKY39_23840).
* L-Glutamate <=> L-Glutamyl-tRNA(Glu). tRNA(Glu) + L-Glutamate + ATP <=> L-Glutamyl-tRNA(Glu) + Diphosphate + AMP (R05578, EC 6.1.1.17). Catalysed by glutamyl-tRNA synthetase: CKY39_24615.
* L-Glutamyl-tRNA(Glu) <=> (S)-4-Amino-5-oxopentanoate. L-Glutamyl-tRNA(Glu) + NADPH + H+ <=> (S)-4-Amino-5-oxopentanoate + tRNA(Glu) + NADP+ (R04109, EC 1.2.1.70). Catalysed by glutamyl-tRNA reductase: CKY39_07055.
* (S)-4-Amino-5-oxopentanoate <=> 5-Aminolevulinate. 5-Aminolevulinate <=> (S)-4-Amino-5-oxopentanoate (R02272, EC 5.4.3.8). Catalysed by glutamate-1-semialdehyde 2,1-aminomutase: CKY39_02535, CKY39_18850, hemL (CKY39_28305).
* 5-Aminolevulinate <=> Porphobilinogen. 2 5-Aminolevulinate <=> Porphobilinogen + 2 H2O (R00036, EC 4.2.1.24). Catalysed by porphobilinogen synthase: CKY39_30375.
* Porphobilinogen <=> Hydroxymethylbilane. 4 Porphobilinogen + H2O <=> Hydroxymethylbilane + 4 Ammonia (R00084, EC 2.5.1.61). Catalysed by hydroxymethylbilane synthase: CKY39_25915.
* Hydroxymethylbilane <=> Uroporphyrinogen III. Hydroxymethylbilane <=> Uroporphyrinogen III + H2O (R03165, EC 4.2.1.75). Catalysed by uroporphyrinogen-III synthase: CKY39_25910.
* Uroporphyrinogen III <=> Precorrin 2. 2 S-Adenosyl-L-methionine + Uroporphyrinogen III <=> 2 S-Adenosyl-L-homocysteine + Precorrin 2 (R03194, EC 2.1.1.107). Catalysed by uroporphyrin-III C-methyltransferase: cobA (CKY39_22925); uroporphyrin-III C-methyltransferase: CKY39_25905.
* Isocitrate <=> Glyoxylate. Isocitrate <=> Succinate + Glyoxylate (R00479, EC 4.1.3.1). Catalysed by isocitrate/methylisocitrate lyase: CKY39_22345.
* Isocitrate <=> 2-Oxoglutarate. Isocitrate + NAD+ <=> 2-Oxoglutarate + CO2 + NADH + H+ (R00709, EC 1.1.1.41). Catalysed by isocitrate dehydrogenase (NAD+): CKY39_07390.
* 3-Phospho-D-glycerate <=> 3-Phosphonooxypyruvate. 3-Phospho-D-glycerate + NAD+ <=> 3-Phosphonooxypyruvate + NADH + H+ (R01513, EC 1.1.1.95). Catalysed by D-3-phosphoglycerate dehydrogenase / 2-oxoglutarate reductase: CKY39_07120, CKY39_14935, CKY39_16530.
* D-Fructose 6-phosphate <=> D-Fructose 1,6-bisphosphate. Diphosphate + D-Fructose 6-phosphate <=> Orthophosphate + D-Fructose 1,6-bisphosphate (R00764, EC 2.7.1.90). Catalysed by ATP-dependent phosphofructokinase / diphosphate-dependent phosphofructokinase: CKY39_02575.
* D-Ribose 5-phosphate <=> 5-Phospho-alpha-D-ribose 1-diphosphate. ATP + D-Ribose 5-phosphate <=> AMP + 5-Phospho-alpha-D-ribose 1-diphosphate (R01049, EC 2.7.6.1). Catalysed by ribose-phosphate pyrophosphokinase: CKY39_27375.
* N6-Hydroxy-L-lysine <=> N6-Acetyl-N6-hydroxy-L-lysine. Acetyl-CoA + N6-Hydroxy-L-lysine <=> CoA + N6-Acetyl-N6-hydroxy-L-lysine (R03168, EC 2.3.1.102). Catalysed by acetyl CoA:N6-hydroxylysine acetyl transferase: CKY39_24445.
* D-Lysine <=> 6-Amino-2-oxohexanoate. D-Lysine + 2-Oxo acid <=> 6-Amino-2-oxohexanoate + D-Amino acid (R02851, EC 2.6.1.21). Catalysed by D-alanine transaminase: CKY39_30005.
* L-Serine <=> O-Acetyl-L-serine. L-Serine + Acetyl-CoA <=> O-Acetyl-L-serine + CoA (R00586, EC 2.3.1.30). Catalysed by serine O-acetyltransferase: CKY39_18570, cysE (CKY39_23165).
* Hydrogen sulfide + O-Acetyl-L-serine <=> Acetate + L-Cysteine. O-Acetyl-L-serine + Hydrogen sulfide <=> L-Cysteine + Acetate (R00897, EC 2.5.1.47). Catalysed by cysteine synthase: cysK (CKY39_04305), CKY39_22620.
* L-Serine <=> 5,10-Methylenetetrahydromethanopterin. L-Serine + 5,6,7,8-Tetrahydromethanopterin <=> 5,10-Methylenetetrahydromethanopterin + Glycine + H2O (R09099, EC 2.1.2.1). Catalysed by glycine hydroxymethyltransferase: CKY39_04650, glyA.
* 2-Phospho-D-glycerate <=> 3-Phospho-D-glycerate (R01518, EC 5.4.2.11). Catalysed by 2,3-bisphosphoglycerate-dependent phosphoglycerate mutase: CKY39_07275; 2,3-bisphosphoglycerate-dependent phosphoglycerate mutase: CKY39_04880, CKY39_27450.
* alpha-D-Glucose 6-phosphate <=> beta-D-Fructose 6-phosphate (R02740, EC 5.3.1.9). Catalysed by glucose-6-phosphate isomerase: CKY39_05550.
* Homogentisate <=> 4-Maleylacetoacetate. Homogentisate + Oxygen <=> 4-Maleylacetoacetate (R02519, EC 1.13.11.5). Catalysed by homogentisate 1,2-dioxygenase: CKY39_01680.
* 4-Maleylacetoacetate <=> 4-Fumarylacetoacetate (R03181, EC 5.2.1.2). Catalysed by maleylacetoacetate isomerase: maiA (CKY39_21130).
* Benzene-1,2,4-triol <=> 2-Maleylacetate. Benzene-1,2,4-triol + Oxygen <=> 2-Maleylacetate (R03891, EC 1.13.11.37). Catalysed by hydroxyquinol 1,2-dioxygenase: CKY39_11265.
* Benzene-1,2,4-triol <=> 3-Hydroxy-cis,cis-muconate. Benzene-1,2,4-triol + Oxygen <=> 3-Hydroxy-cis,cis-muconate (R04061, EC 1.13.11.37). Catalysed by hydroxyquinol 1,2-dioxygenase: CKY39_11265.
* 2,5-Dihydroxybenzoate <=> Maleylpyruvate. 2,5-Dihydroxybenzoate + Oxygen <=> Maleylpyruvate (R02656, EC 1.13.11.4). Catalysed by gentisate 1,2-dioxygenase: gtdA (CKY39_02000), CKY39_21910.
* 3-Fumarylpyruvate <=> Fumarate + Pyruvate. 3-Fumarylpyruvate + H2O <=> Fumarate + Pyruvate (R01085, EC 3.7.1.20). Catalysed by fumarylpyruvate hydrolase: CKY39_02005, CKY39_21140, CKY39_22170.
* 3,4-Dihydroxybenzoate <=> 3-Carboxy-cis,cis-muconate. 3,4-Dihydroxybenzoate + Oxygen <=> 3-Carboxy-cis,cis-muconate (R01631, EC 1.13.11.3). Catalysed by protocatechuate 3,4-dioxygenase, alpha subunit: pcaG (CKY39_28120); protocatechuate 3,4-dioxygenase, beta subunit: pcaH (CKY39_28115).
* Formate <=> CO2. Formate + NAD+ <=> H+ + CO2 + NADH (R00519, EC 1.17.1.9). Catalysed by formate dehydrogenase iron-sulfur subunit: CKY39_11125; formate dehydrogenase subunit gamma: CKY39_11115.
* 4-Hydroxybenzoate <=> 3,4-Dihydroxybenzoate. 4-Hydroxybenzoate + Oxygen + NADPH + H+ <=> 3,4-Dihydroxybenzoate + NADP+ + H2O (R01298, EC 1.14.13.2). Catalysed by p-hydroxybenzoate 3-monooxygenase: pobA (CKY39_19030).
* Benzoyl-CoA <=> 2,3-Epoxy-2,3-dihydrobenzoyl-CoA. Benzoyl-CoA + NADPH + H+ + Oxygen <=> 2,3-Epoxy-2,3-dihydrobenzoyl-CoA + NADP+ + H2O (R09555, EC 1.14.13.208). Catalysed by benzoyl-CoA 2,3-epoxidase subunit A: boxA (CKY39_00550); benzoyl-CoA 2,3-epoxidase subunit B: boxB (CKY39_00545).
* 4-Hydroxybenzoate <=> 4-Hydroxybenzoyl-CoA. 4-Hydroxybenzoyl-CoA + H2O <=> 4-Hydroxybenzoate + CoA (R01301, EC 3.1.2.23). Catalysed by 4-hydroxybenzoyl-CoA thioesterase: CKY39_09095, CKY39_24995.
* Benzoate <=> Benzoyl-CoA. ATP + Benzoate + CoA <=> AMP + Diphosphate + Benzoyl-CoA (R01422, EC 6.2.1.25). Catalysed by benzoate-CoA ligase: CKY39_00520.
* 3-Hydroxybenzoate <=> 2,5-Dihydroxybenzoate. 3-Hydroxybenzoate + Oxygen + NADH + H+ <=> 2,5-Dihydroxybenzoate + NAD+ + H2O (R02589, EC 1.14.13.24). Catalysed by 3-hydroxybenzoate 6-monooxygenase: CKY39_02010.
* 6-Hydroxynicotinate <=> 6-Oxo-1,4,5,6-tetrahydronicotinate. 6-Hydroxynicotinate + Reduced ferredoxin <=> 6-Oxo-1,4,5,6-tetrahydronicotinate + Oxidized ferredoxin (R03164, EC 1.3.7.1). Catalysed by 6-hydroxynicotinate reductase: CKY39_01135.
* 6-Oxo-1,4,5,6-tetrahydronicotinate <=> 2-Formylglutarate. 6-Oxo-1,4,5,6-tetrahydronicotinate + 2 H2O <=> 2-Formylglutarate + Ammonia (R07984, EC 3.5.2.18). Catalysed by enamidase: CKY39_01120.
* S-(Hydroxymethyl)glutathione <=> S-Formylglutathione. S-(Hydroxymethyl)glutathione + NAD+ <=> S-Formylglutathione + NADH + H+ (R06983, EC 1.1.1.284). Catalysed by S-(hydroxymethyl)glutathione dehydrogenase / alcohol dehydrogenase: CKY39_11700.
* S-Formylglutathione <=> Formate. S-Formylglutathione + H2O <=> Formate + Glutathione (R00527, EC 3.1.2.12). Catalysed by S-formylglutathione hydrolase: fghA (CKY39_11690).
* Toluene <=> o-Cresol. Toluene + Oxygen + NADH + H+ <=> o-Cresol + NAD+ + H2O (R03560, EC 1.14.13.243). Catalysed by phenol/toluene 2-monooxygenase (NADH) P3/A3: CKY39_28540; phenol/toluene 2-monooxygenase (NADH) P1/A1: CKY39_28550; phenol/toluene 2-monooxygenase (NADH) P2/A2: CKY39_28545; phenol/toluene 2-monooxygenase (NADH) P5/A5: CKY39_28530; phenol/toluene 2-monooxygenase (NADH) P0/A0: CKY39_28555.
* o-Cresol <=> 2,3-Dihydroxytoluene. o-Cresol + Oxygen + NADH + H+ <=> 2,3-Dihydroxytoluene + NAD+ + H2O (R03608, EC 1.14.13.243). Catalysed by phenol/toluene 2-monooxygenase (NADH) P3/A3: CKY39_28540; phenol/toluene 2-monooxygenase (NADH) P1/A1: CKY39_28550; phenol/toluene 2-monooxygenase (NADH) P2/A2: CKY39_28545; phenol/toluene 2-monooxygenase (NADH) P5/A5: CKY39_28530; phenol/toluene 2-monooxygenase (NADH) P0/A0: CKY39_28555.
* 3-Hydroxybenzaldehyde <=> 3-Hydroxybenzoate. 3-Hydroxybenzaldehyde + NAD+ + H2O <=> 3-Hydroxybenzoate + NADH + H+ (R07667, EC 1.2.1.28). Catalysed by benzaldehyde dehydrogenase (NAD): CKY39_06560.
* 4-Hydroxybenzaldehyde <=> 4-Hydroxybenzoate. 4-Hydroxybenzaldehyde + NAD+ + H2O <=> 4-Hydroxybenzoate + NADH + H+ (R01293, EC 1.2.1.28). Catalysed by benzaldehyde dehydrogenase (NAD): CKY39_06560.
* D-Gluconic acid <=> 6-Phospho-D-gluconate. ATP + D-Gluconic acid <=> ADP + 6-Phospho-D-gluconate (R01737, EC 2.7.1.12). Catalysed by gluconokinase: CKY39_11590.
* D-Gluconic acid <=> 2-Keto-D-gluconic acid. D-Gluconic acid + NADP+ <=> 2-Keto-D-gluconic acid + NADPH + H+ (R01739, EC 1.1.1.215). Catalysed by glyoxylate/hydroxypyruvate/2-ketogluconate reductase: CKY39_12040.
* 2-Keto-D-gluconic acid <=> 6-Phospho-2-dehydro-D-gluconate. ATP + 2-Keto-D-gluconic acid <=> ADP + 6-Phospho-2-dehydro-D-gluconate (R02658, EC 2.7.1.13). Catalysed by dehydrogluconokinase: CKY39_13190.
* 2-Dehydro-3-deoxy-D-gluconate <=> (4S)-4,6-Dihydroxy-2,5-dioxohexanoate. 2-Dehydro-3-deoxy-D-gluconate + NAD+ <=> (4S)-4,6-Dihydroxy-2,5-dioxohexanoate + NADH + H+ (R01542, EC 1.1.1.127). Catalysed by 2-dehydro-3-deoxy-D-gluconate 5-dehydrogenase: CKY39_06630.
* L-Aspartate 4-semialdehyde <=> (2S,4S)-4-Hydroxy-2,3,4,5-tetrahydrodipicolinate. L-Aspartate 4-semialdehyde + Pyruvate <=> (2S,4S)-4-Hydroxy-2,3,4,5-tetrahydrodipicolinate + H2O (R10147, EC 4.3.3.7). Catalysed by 4-hydroxy-tetrahydrodipicolinate synthase: dapA (CKY39_12730), CKY39_13085, CKY39_21960, dapA (CKY39_29785).
* Pimeloyl-CoA <=> 6-Carboxyhex-2-enoyl-CoA. Pimeloyl-CoA + NAD+ <=> 6-Carboxyhex-2-enoyl-CoA + NADH + H+ (R05311, EC 1.3.1.62). Catalysed by pimeloyl-CoA dehydrogenase large subunit: CKY39_04225; pimeloyl-CoA dehydrogenase small subunit: CKY39_04220.
* 3-Hydroxypimeloyl-CoA <=> 3-Oxopimeloyl-CoA. 3-Hydroxypimeloyl-CoA + NAD+ <=> 3-Oxopimeloyl-CoA + NADH + H+ (R05305, EC 1.1.1.35). Catalysed by 3-hydroxyacyl-CoA dehydrogenase / enoyl-CoA hydratase / 3-hydroxybutyryl-CoA epimerase: CKY39_28800; 3-hydroxyacyl-CoA dehydrogenase / enoyl-CoA hydratase / 3-hydroxybutyryl-CoA epimerase / enoyl-CoA isomerase: CKY39_28785; 3-hydroxyacyl-CoA dehydrogenase: CKY39_04025, CKY39_04235, CKY39_17475.
* 3-Oxopimeloyl-CoA <=> Glutaryl-CoA. 3-Oxopimeloyl-CoA + CoA <=> Glutaryl-CoA + Acetyl-CoA (R05586, EC 2.3.1.16). Catalysed by acetyl-CoA acyltransferase: CKY39_04230, CKY39_17465, CKY39_28730, CKY39_04030, CKY39_12950.
* Xanthine <=> Urate. Xanthine + NAD+ + H2O <=> Urate + NADH + H+ (R02103, EC 1.17.1.4). Catalysed by xanthine dehydrogenase small subunit: xdhA (CKY39_09125); xanthine dehydrogenase large subunit: xdhB (CKY39_09130).
* 5-Hydroxyisourate <=> 5-Hydroxy-2-oxo-4-ureido-2,5-dihydro-1H-imidazole-5-carboxylate. 5-Hydroxyisourate + H2O <=> 5-Hydroxy-2-oxo-4-ureido-2,5-dihydro-1H-imidazole-5-carboxylate (R06601, EC 3.5.2.17). Catalysed by 5-hydroxyisourate hydrolase: uraH (CKY39_09035), CKY39_17015, uraH (CKY39_17020).
* (S)-Allantoin <=> Allantoate. (S)-Allantoin + H2O <=> Allantoate (R02425, EC 3.5.2.5). Catalysed by allantoinase: CKY39_09025.
* Urea <=> HCO3- + Ammonia. Urea + 2 H2O <=> HCO3- + 2 Ammonia (R13420, EC 3.5.1.5). Catalysed by urease subunit alpha: ureC (CKY39_06875); urease subunit beta: CKY39_06880; urease subunit gamma: CKY39_06890.
* Ammonia <=> L-Glutamine. ATP + L-Glutamate + Ammonia <=> ADP + Orthophosphate + L-Glutamine (R00253, EC 6.3.1.2). Catalysed by glutamine synthetase: CKY39_00890, glnA (CKY39_11060).
* (S)-Allantoin <=> (R)(-)-Allantoin (R03925, EC 5.1.99.3). Catalysed by allantoin racemase: CKY39_09005, CKY39_18060.
* Urate <=> 5-Hydroxyisourate. Urate + NADH + H+ + Oxygen <=> 5-Hydroxyisourate + NAD+ + H2O (R09514, EC 1.14.13.113). Catalysed by FAD-dependent urate hydroxylase: CKY39_02405.
* Acrylic acid <=> Acrylamide. Acrylic acid + Ammonia <=> Acrylamide + H2O (R05551, EC 3.5.1.4). Catalysed by amidase: amiE (CKY39_00745), CKY39_02500, CKY39_04095, CKY39_06870, CKY39_10800, CKY39_27750, CKY39_28310.
* Acrylamide <=> Acrylonitrile. Acrylamide <=> Acrylonitrile + H2O (R05379, EC 4.2.1.84). Catalysed by nitrile hydratase subunit alpha: nthA (CKY39_11435); nitrile hydratase subunit beta: nthB (CKY39_11440).
* O-Succinyl-L-homoserine + Hydrogen sulfide <=> L-Homocysteine + Succinate (R01288, EC 2.5.1.-). Catalysed by O-succinylhomoserine sulfhydrylase: CKY39_24620.
* 3-Oxoadipate <=> 2-Maleylacetate. 3-Oxoadipate + NAD+ <=> 2-Maleylacetate + NADH + H+ (R02988, EC 1.3.1.32). Catalysed by maleylacetate reductase: CKY39_11225.
* 3-Oxoadipate <=> 2-Maleylacetate. 3-Oxoadipate + NADP+ <=> 2-Maleylacetate + NADPH + H+ (R02989, EC 1.3.1.32). Catalysed by maleylacetate reductase: CKY39_11225.
* 3-Oxoadipate <=> 3-Oxoadipyl-CoA. Succinyl-CoA + 3-Oxoadipate <=> Succinate + 3-Oxoadipyl-CoA (R02990, EC 2.8.3.6). Catalysed by 3-oxoadipate CoA-transferase, alpha subunit: CKY39_27975; 3-oxoadipate CoA-transferase, beta subunit: CKY39_27970.
* Anthranilate <=> Anthraniloyl-CoA. ATP + Anthranilate + CoA <=> AMP + Diphosphate + Anthraniloyl-CoA (R00982, EC 6.2.1.32). Catalysed by 2-aminobenzoate-CoA ligase: CKY39_31205.
* Anthraniloyl-CoA <=> 2-Amino-5-oxocyclohex-1-enecarbonyl-CoA. Anthraniloyl-CoA + Oxygen + 2 NADH + 2 H+ <=> 2-Amino-5-oxocyclohex-1-enecarbonyl-CoA + H2O + 2 NAD+ (R03998, EC 1.14.13.40). Catalysed by anthraniloyl-CoA monooxygenase: CKY39_31185.
* Anthraniloyl-CoA <=> 2-Amino-5-oxocyclohex-1-enecarbonyl-CoA. Anthraniloyl-CoA + Oxygen + 2 NADPH + 2 H+ <=> 2-Amino-5-oxocyclohex-1-enecarbonyl-CoA + H2O + 2 NADP+ (R03999, EC 1.14.13.40). Catalysed by anthraniloyl-CoA monooxygenase: CKY39_31185.
* Thiosulfate <=> Sulfite. Thiosulfate + Cyanide ion <=> Sulfite + Thiocyanate (R01931, EC 2.8.1.1). Catalysed by thiosulfate/3-mercaptopyruvate sulfurtransferase: CKY39_09785, CKY39_16870.
* Parapyruvate <=> Pyruvate. Parapyruvate <=> 2 Pyruvate (R00008, EC 4.1.3.17). Catalysed by 4-hydroxy-4-methyl-2-oxoglutarate aldolase: CKY39_10285, CKY39_10320.
* D-Glucose 1-phosphate <=> UDP-glucose. UTP + D-Glucose 1-phosphate <=> Diphosphate + UDP-glucose (R00289, EC 2.7.7.9). Catalysed by UTP--glucose-1-phosphate uridylyltransferase: galU (CKY39_26370).
* UDP-glucose <=> UDP-glucuronate. UDP-glucose + H2O + 2 NAD+ <=> UDP-glucuronate + 2 NADH + 2 H+ (R00286, EC 1.1.1.22). Catalysed by UDPglucose 6-dehydrogenase: CKY39_21730.
* 4-Carboxy-4-hydroxy-2-oxoadipate <=> Pyruvate + Oxaloacetate. 4-Carboxy-4-hydroxy-2-oxoadipate <=> Oxaloacetate + Pyruvate (R00350, EC 4.1.3.17). Catalysed by 4-hydroxy-4-methyl-2-oxoglutarate aldolase: CKY39_10285, CKY39_10320.
* O-Phospho-L-serine <=> L-Serine. O-Phospho-L-serine + H2O <=> L-Serine + Orthophosphate (R00582, EC 3.1.3.3). Catalysed by phosphoserine phosphatase: serB (CKY39_15960), serB (CKY39_31795).
* Ethanol <=> Acetaldehyde. Ethanol + NAD+ <=> Acetaldehyde + NADH + H+ (R00754, EC 1.1.1.1). Catalysed by S-(hydroxymethyl)glutathione dehydrogenase / alcohol dehydrogenase: CKY39_11700.
* D-Fructose 1-phosphate <=> Glycerone phosphate. D-Fructose 1-phosphate <=> Glycerone phosphate + D-Glyceraldehyde (R02568, EC 4.1.2.13). Catalysed by fructose-bisphosphate aldolase, class II: CKY39_31955.
* alpha-D-Glucose <=> beta-D-Glucose (R01602, EC 5.1.3.3). Catalysed by aldose 1-epimerase: CKY39_05145.
* D-Glucono-1,5-lactone <=> D-Gluconic acid. D-Glucono-1,5-lactone + H2O <=> D-Gluconic acid (R01519, EC 3.1.1.17). Catalysed by gluconolactonase: CKY39_11855.
* beta-D-Glucose <=> beta-D-Glucose 6-phosphate. ATP + beta-D-Glucose <=> ADP + beta-D-Glucose 6-phosphate (R01600, EC 2.7.1.2). Catalysed by glucokinase: CKY39_04945.
* alpha-D-Glucose <=> alpha-D-Glucose 6-phosphate. ATP + alpha-D-Glucose <=> ADP + alpha-D-Glucose 6-phosphate (R01786, EC 2.7.1.2). Catalysed by glucokinase: CKY39_04945.
* D-Glucose 1-phosphate <=> alpha-D-Glucose 6-phosphate (R00959, EC 5.4.2.2). Catalysed by phosphoglucomutase: CKY39_17605.
* Butanal <=> Butanoyl-CoA. Butanal + CoA + NAD+ <=> Butanoyl-CoA + NADH + H+ (R01172, EC 1.2.1.10, 1.2.1.87). Catalysed by acetaldehyde dehydrogenase: CKY39_22050; acetaldehyde/propanal dehydrogenase: CKY39_28500.
* Butanoyl-CoA <=> Crotonoyl-CoA. Butanoyl-CoA + NAD+ <=> Crotonoyl-CoA + NADH + H+ (R01171, EC 1.3.1.44). Catalysed by enoyl-[acyl-carrier protein] reductase / trans-2-enoyl-CoA reductase (NAD+): CKY39_07635.
* Butanoyl-CoA <=> Crotonoyl-CoA. Butanoyl-CoA + FAD <=> FADH2 + Crotonoyl-CoA (R01175, EC 1.3.8.1). Catalysed by butyryl-CoA dehydrogenase: CKY39_29380.
* Benzoyl phosphate <=> Benzoate. Benzoyl phosphate + H2O <=> Benzoate + Orthophosphate (R01421, EC 3.6.1.7). Catalysed by acylphosphatase: CKY39_29265.

This pathway is Microbial metabolism in diverse environments - Variovorax boronicumulans.
KEGG pathway vbo01120
